Cardiolipin Biosynthesis CL(16:0/18:2(9Z,12Z)/18:3(9Z,12Z,15Z)/18:3(9Z,12Z,15Z)) (SMP0083770, PW084788)

Organism: Caenorhabditis elegans
Category: Metabolic

Description:
Cardiolipin (CL) is an important component of the inner mitochondrial membrane where it constitutes about 20% of the total lipid composition. It is essential for the optimal function of numerous enzymes that are involved in mitochondrial energy metabolism (Wikipedia). Cardiolipin biosynthesis occurs mainly in the mitochondria, but there also exists an alternative synthesis route for CDP-diacylglycerol that takes place in the endoplasmic reticulum. This second route may supplement this pathway. All membrane-localized enzymes are coloured dark green in the image. First, dihydroxyacetone phosphate (or glycerone phosphate) from glycolysis is used by the cytosolic enzyme glycerol-3-phosphate dehydrogenase [NAD(+)] to synthesize sn-glycerol 3-phosphate. Second, the mitochondrial outer membrane enzyme glycerol-3-phosphate acyltransferase esterifies an acyl-group to the sn-1 position of sn-glycerol 3-phosphate to form 1-acyl-sn-glycerol 3-phosphate (lysophosphatidic acid or LPA). Third, the enzyme 1-acyl-sn-glycerol-3-phosphate acyltransferase converts LPA into phosphatidic acid (PA or 1,2-diacyl-sn-glycerol 3-phosphate) by esterifying an acyl-group to the sn-2 position of the glycerol backbone. PA is then transferred to the inner mitochondrial membrane to continue cardiolipin synthesis. Fourth, magnesium-dependent phosphatidate cytidylyltransferase catalyzes the conversion of PA into CDP-diacylglycerol. Fifth, CDP-diacylglycerol--glycerol-3-phosphate 3-phosphatidyltransferase synthesizes phosphatidylglycerophosphate (PGP). Sixth, phosphatidylglycerophosphatase and protein-tyrosine phosphatase dephosphorylates PGP to form phosphatidylglycerol (PG). Last, cardiolipin synthase catalyzes the synthesis of cardiolipin by transferring a phosphatidyl group from a second CDP-diacylglycerol to PG.

Proteins:
Probable glycerol-3-phosphate dehydrogenase 2 (gpdh-2, P34517); Probable cardiolipin synthase (CMP-forming) (crls-1, O01916); Uncharacterized protein (F13D11.3, Q19388); CDP-diacylglycerol--glycerol-3-phosphate 3-phosphatidyltransferase (pgs-1, Q9BL79); Phosphatidate cytidylyltransferase (cdgs-1, P53439); Putative 1-acyl-sn-glycerol-3-phosphate acyltransferase acl-1 (acl-1, Q93841); Probable glycerol-3-phosphate acyltransferase, mitochondrial (acl-6, Q22949)

Metabolites:
CDP-DG(16:0/18:2(9Z,12Z)); CDP-DG(18:3(9Z,12Z,15Z)/18:3(9Z,12Z,15Z)); CL(16:0/18:2(9Z,12Z)/18:3(9Z,12Z,15Z)/18:3(9Z,12Z,15Z)); Coenzyme A; Cytidine monophosphate; Cytidine triphosphate; Dihydroxyacetone phosphate; Glycerol 3-phosphate; Hydrogen Ion; LPA(16:0/0:0); Linoleoyl-CoA; NAD; NADH; PA(16:0/18:2(9Z,12Z)); PG(16:0/18:2(9Z,12Z)); PGP(16:0/18:2(9Z,12Z)); Palmityl-CoA; Phosphate; Pyrophosphate; Water

Reactions and transport:
1. NADH + Dihydroxyacetone phosphate + Hydrogen Ion => NAD + Glycerol 3-phosphate; catalyst: Glycerol-3-phosphate dehydrogenase [NAD(+)], cytoplasmic (gpdh-2)
2. Palmityl-CoA + Glycerol 3-phosphate => Coenzyme A + LPA(16:0/0:0); catalyst: Probable glycerol-3-phosphate acyltransferase, mitochondrial (acl-6)
3. Linoleoyl-CoA + LPA(16:0/0:0) => Coenzyme A + PA(16:0/18:2(9Z,12Z)); catalyst: Putative 1-acyl-sn-glycerol-3-phosphate acyltransferase acl-1 (acl-1)
4. Transport: PA(16:0/18:2(9Z,12Z)) [Mitochondrial Outer Membrane] => PA(16:0/18:2(9Z,12Z)) [Mitochondrial Inner Membrane]
5. Cytidine triphosphate + PA(16:0/18:2(9Z,12Z)) => CDP-DG(16:0/18:2(9Z,12Z)) + Pyrophosphate; catalyst: Phosphatidate cytidylyltransferase (cdgs-1); EC 2.7.7.41
6. CDP-DG(16:0/18:2(9Z,12Z)) + Glycerol 3-phosphate => Cytidine monophosphate + PGP(16:0/18:2(9Z,12Z)); catalyst: CDP-diacylglycerol--glycerol-3-phosphate 3-phosphatidyltransferase (pgs-1); EC 2.7.8.5
7. Water + PGP(16:0/18:2(9Z,12Z)) => PG(16:0/18:2(9Z,12Z)) + Phosphate; catalyst: Uncharacterized protein (F13D11.3)
8. CDP-DG(18:3(9Z,12Z,15Z)/18:3(9Z,12Z,15Z)) + PG(16:0/18:2(9Z,12Z)) => Cytidine monophosphate + CL(16:0/18:2(9Z,12Z)/18:3(9Z,12Z,15Z)/18:3(9Z,12Z,15Z)); catalyst: Probable cardiolipin synthase (CMP-forming) (crls-1)

Linked pathways:
Glycolysis via Dihydroxyacetone phosphate